One subsystem of Gut microbiome atlas model msp_0458, a genome-scale metabolic model of Catenibacterium mitsuokai (metagenomic species pangenome msp_0458): 160 reactions.
The model file names no subsystems; reactions are grouped by the subsystem or pathway that their identifiers have in BiGG, VMH, KEGG or MetaCyc, so a group may be only a fragment of its pathway.

reaction | equation | compartment | EC | gene rule | PMID
t_Cl | Cl- [boundary] <-> Cl- [cytosol] | several | - | - | -
t_Sulfate | Sulfate [boundary] <-> Sulfate [cytosol] | several | - | - | -
t_Cu2+ | Cu2+ [boundary] <-> Cu2+ [cytosol] | several | - | - | -
t_Mg | Mg [boundary] <-> Mg [cytosol] | several | - | - | -
t_Ca2+ | Ca2+ [boundary] <-> Ca2+ [cytosol] | several | - | - | -
t_NH3 | NH3 [boundary] <-> NH3 [cytosol] | several | - | - | -
t_H2O | H2O [boundary] <-> H2O [cytosol] | several | - | - | -
t_Biomass | Biomass [boundary] <-> Biomass [cytosol] | several | - | - | -
t_Butyrate | Butyrate [boundary] <-> Butyrate [cytosol] | several | - | - | -
t_D-Lactate | D-Lactate [boundary] <-> D-Lactate [cytosol] | several | - | - | -
t_Ethanol | Ethanol [boundary] <-> Ethanol [cytosol] | several | - | - | -
t_Formate | Formate [boundary] <-> Formate [cytosol] | several | - | - | -
t_H2 | H2 [boundary] <-> H2 [cytosol] | several | - | - | -
t_L-Lactate | L-Lactate [boundary] <-> L-Lactate [cytosol] | several | - | - | -
t_Nitrite | Nitrite [boundary] <-> Nitrite [cytosol] | several | - | - | -
t_Phosphate | Phosphate [boundary] <-> Phosphate [cytosol] | several | - | - | -
t_Propionate | Propionate [boundary] <-> Propionate [cytosol] | several | - | - | -
t_O2 | O2 [boundary] <-> O2 [cytosol] | several | - | - | -
t_D-Glucose | D-Glucose [boundary] <-> D-Glucose [cytosol] | several | - | - | -
t_CO2 | CO2 [boundary] <-> CO2 [cytosol] | several | - | - | -
t_Acetate | Acetate [boundary] <-> Acetate [cytosol] | several | - | - | -
t_Succinate | Succinate [boundary] <-> Succinate [cytosol] | several | - | - | -
t_(S,S)-2,3-Butanediol | (S,S)-2,3-Butanediol [boundary] <-> (S,S)-2,3-Butanediol [cytosol] | several | - | - | -
t_H2S | H2S [boundary] <-> H2S [cytosol] | several | - | - | -
t_Fe2 | Fe2+ [boundary] <-> Fe2+ [cytosol] | several | - | - | -
t_fe3 | fe3 [boundary] <-> fe3 [cytosol] | several | - | - | -
t_Acetaldehyde | Acetaldehyde [boundary] <-> Acetaldehyde [cytosol] | several | - | - | -
t_Adenosine | Adenosine [boundary] <-> Adenosine [cytosol] | several | - | - | -
t_AMP | AMP [boundary] <-> AMP [cytosol] | several | - | - | -
t_Amylotriose | Amylotriose [boundary] <-> Amylotriose [cytosol] | several | - | - | -
t_BIOT | BIOT [boundary] <-> BIOT [cytosol] | several | - | - | -
t_Choline | Choline [boundary] <-> Choline [cytosol] | several | - | - | -
t_Cytidine | Cytidine [boundary] <-> Cytidine [cytosol] | several | - | - | -
t_Cytosine | Cytosine [boundary] <-> Cytosine [cytosol] | several | - | - | -
t_DAlanine | D-Alanine [boundary] <-> D-Alanine [cytosol] | several | - | - | -
t_Deoxyadenosine | Deoxyadenosine [boundary] <-> Deoxyadenosine [cytosol] | several | - | - | -
t_Deoxycytidine | Deoxycytidine [boundary] <-> Deoxycytidine [cytosol] | several | - | - | -
t_Deoxyguanosine | Deoxyguanosine [boundary] <-> Deoxyguanosine [cytosol] | several | - | - | -
t_Deoxyinosine | Deoxyinosine [boundary] <-> Deoxyinosine [cytosol] | several | - | - | -
t_Deoxyuridine | Deoxyuridine [boundary] <-> Deoxyuridine [cytosol] | several | - | - | -
t_DRibose | D-Ribose [boundary] <-> D-Ribose [cytosol] | several | - | - | -
t_GLUM | GLUM [boundary] <-> GLUM [cytosol] | several | - | - | -
t_Glycerol | Glycerol [boundary] <-> Glycerol [cytosol] | several | - | - | -
t_GSH | GSH [boundary] <-> GSH [cytosol] | several | - | - | -
t_Guanine | Guanine [boundary] <-> Guanine [cytosol] | several | - | - | -
t_H2S2O3 | H2S2O3 [boundary] <-> H2S2O3 [cytosol] | several | - | - | -
t_Heme | Heme [boundary] <-> Heme [cytosol] | several | - | - | -
t_Homocysteine | Homocysteine [boundary] <-> Homocysteine [cytosol] | several | - | - | -
t_HYXN | HYXN [boundary] <-> HYXN [cytosol] | several | - | - | -
t_Inosine | Inosine [boundary] <-> Inosine [cytosol] | several | - | - | -
t_LACT | LACT [boundary] <-> LACT [cytosol] | several | - | - | -
t_LAlanine | L-Alanine [boundary] <-> L-Alanine [cytosol] | several | - | - | -
t_LArabinose | L-Arabinose [boundary] <-> L-Arabinose [cytosol] | several | - | - | -
t_LArginine | L-Arginine [boundary] <-> L-Arginine [cytosol] | several | - | - | -
t_LAsparagine | L-Asparagine [boundary] <-> L-Asparagine [cytosol] | several | - | - | -
t_LAspartate | L-Aspartate [boundary] <-> L-Aspartate [cytosol] | several | - | - | -
t_LCysteine | L-Cysteine [boundary] <-> L-Cysteine [cytosol] | several | - | - | -
t_LGlutamate | L-Glutamate [boundary] <-> L-Glutamate [cytosol] | several | - | - | -
t_LGlutamine | L-Glutamine [boundary] <-> L-Glutamine [cytosol] | several | - | - | -
t_LHistidine | L-Histidine [boundary] <-> L-Histidine [cytosol] | several | - | - | -
t_LInositol | L-Inositol [boundary] <-> L-Inositol [cytosol] | several | - | - | -
t_LIsoleucine | L-Isoleucine [boundary] <-> L-Isoleucine [cytosol] | several | - | - | -
t_LLeucine | L-Leucine [boundary] <-> L-Leucine [cytosol] | several | - | - | -
t_LLysine | L-Lysine [boundary] <-> L-Lysine [cytosol] | several | - | - | -
t_LMethionine | L-Methionine [boundary] <-> L-Methionine [cytosol] | several | - | - | -
t_LPhenylalanine | L-Phenylalanine [boundary] <-> L-Phenylalanine [cytosol] | several | - | - | -
t_LThreonine | L-Threonine [boundary] <-> L-Threonine [cytosol] | several | - | - | -
t_LTryptophan | L-Tryptophan [boundary] <-> L-Tryptophan [cytosol] | several | - | - | -
t_LTyrosine | L-Tyrosine [boundary] <-> L-Tyrosine [cytosol] | several | - | - | -
t_LValine | L-Valine [boundary] <-> L-Valine [cytosol] | several | - | - | -
t_Maltose | Maltose [boundary] <-> Maltose [cytosol] | several | - | - | -
t_Niacin | Niacin [boundary] <-> Niacin [cytosol] | several | - | - | -
t_Ornithine | Ornithine [boundary] <-> Ornithine [cytosol] | several | - | - | -
t_PPi | PPi [boundary] <-> PPi [cytosol] | several | - | - | -
t_Pyridoxol | Pyridoxol [boundary] <-> Pyridoxol [cytosol] | several | - | - | -
t_XAN | XAN [boundary] <-> XAN [cytosol] | several | - | - | -
t_(R)3Hydroxybutanoate | (R)-3-Hydroxybutanoate [boundary] <-> (R)-3-Hydroxybutanoate [cytosol] | several | - | - | -
t_5Deoxyadenosine | 5'-Deoxyadenosine [boundary] <-> 5'-Deoxyadenosine [cytosol] | several | - | - | -
t_Acetoacetate | Acetoacetate [boundary] <-> Acetoacetate [cytosol] | several | - | - | -
t_Citrate | Citrate [boundary] <-> Citrate [cytosol] | several | - | - | -
t_CysGly | Cys-Gly [boundary] <-> Cys-Gly [cytosol] | several | - | - | -
t_Glycine | Glycine [boundary] <-> Glycine [cytosol] | several | - | - | -
t_Glycolaldehyde | Glycolaldehyde [boundary] <-> Glycolaldehyde [cytosol] | several | - | - | -
t_LProline | L-Proline [boundary] <-> L-Proline [cytosol] | several | - | - | -
t_Maltohexaose | Maltohexaose [boundary] <-> Maltohexaose [cytosol] | several | - | - | -
t_Methanol | Methanol [boundary] <-> Methanol [cytosol] | several | - | - | -
t_NAcetylDglucosamine | N-Acetyl-D-glucosamine [boundary] <-> N-Acetyl-D-glucosamine [cytosol] | several | - | - | -
t_PM | PM [boundary] <-> PM [cytosol] | several | - | - | -
t_Putrescine | Putrescine [boundary] <-> Putrescine [cytosol] | several | - | - | -
t_Pyridoxal | Pyridoxal [boundary] <-> Pyridoxal [cytosol] | several | - | - | -
t_Riboflavin | Riboflavin [boundary] <-> Riboflavin [cytosol] | several | - | - | -
t_Salicin | Salicin [boundary] <-> Salicin [cytosol] | several | - | - | -
t_Sorbitol | Sorbitol [boundary] <-> Sorbitol [cytosol] | several | - | - | -
t_Spermidine | Spermidine [boundary] <-> Spermidine [cytosol] | several | - | - | -
t_Sucrose | Sucrose [boundary] <-> Sucrose [cytosol] | several | - | - | -
t_Taurine | Taurine [boundary] <-> Taurine [cytosol] | several | - | - | -
t_Thiamin | Thiamin [boundary] <-> Thiamin [cytosol] | several | - | - | -
t_Thymidine | Thymidine [boundary] <-> Thymidine [cytosol] | several | - | - | -
t_Thyminose | Thyminose [boundary] <-> Thyminose [cytosol] | several | - | - | -
t_TRHL | TRHL [boundary] <-> TRHL [cytosol] | several | - | - | -
t_Uracil | Uracil [boundary] <-> Uracil [cytosol] | several | - | - | -
t_Uridine | Uridine [boundary] <-> Uridine [cytosol] | several | - | - | -
t_Ursin | Ursin [boundary] <-> Ursin [cytosol] | several | - | - | -
t_Mn2+ | Mn2+ [boundary] <-> Mn2+ [cytosol] | several | - | - | -
t_Formaldehyde | Formaldehyde [boundary] <-> Formaldehyde [cytosol] | several | - | - | -
t_Fumarate | Fumarate [boundary] <-> Fumarate [cytosol] | several | - | - | -
t_Oxidized glutathione | Oxidized glutathione [boundary] <-> Oxidized glutathione [cytosol] | several | - | - | -
t_Adenine | Adenine [boundary] <-> Adenine [cytosol] | several | - | - | -
t_Nicotinamide | Nicotinamide [boundary] <-> Nicotinamide [cytosol] | several | - | - | -
t_4-Hydroxybenzoate | 4-Hydroxybenzoate [boundary] <-> 4-Hydroxybenzoate [cytosol] | several | - | - | -
t_Co2+ | Co2+ [boundary] <-> Co2+ [cytosol] | several | - | - | -
t_D-Glutamate | D-Glutamate [boundary] <-> D-Glutamate [cytosol] | several | - | - | -
t_Chorismate | Chorismate [boundary] <-> Chorismate [cytosol] | several | - | - | -
t_Folate | Folate [boundary] <-> Folate [cytosol] | several | - | - | -
t_Siroheme | Siroheme [boundary] <-> Siroheme [cytosol] | several | - | - | -
t_Menaquinone 7 | Menaquinone 7 [boundary] <-> Menaquinone 7 [cytosol] | several | - | - | -
NADH dehydrogenase (menaquinone-7 & 4 protons) | NADH [cytosol] + 5 H+ [cytosol] + Menaquinone 7 [cytosol] -> NAD [cytosol] + mql7 [cytosol] + 4 H+ [extracellularC] | several | 1.6.5.3 | - | -
NADH dehydrogenase (Menaquinone 7 & 2 protons) | NADH [cytosol] + 3 H+ [cytosol] + Menaquinone 7 [cytosol] -> NAD [cytosol] + mql7 [cytosol] + 2 H+ [extracellularC] | several | - | - | -
t_2-Demethylmenaquinone 8 | 2-Demethylmenaquinone 8 [boundary] <-> 2-Demethylmenaquinone 8 [cytosol] | several | - | - | -
NADH dehydrogenase (demethylmenaquinone-8 & 3 protons) (periplasm) | NADH [cytosol] + 2-Demethylmenaquinone 8 [cytosol] + H+ [extracellularC] -> NAD [cytosol] + 2-Demethylmenaquinol 8 [cytosol] | several | 1.6.5.3 | - | -
NADH dehydrogenase (demethylmenaquinone-8 & 2.8 protons) | NADH [cytosol] + 3.8 H+ [cytosol] + 2-Demethylmenaquinone 8 [cytosol] -> NAD [cytosol] + 2-Demethylmenaquinol 8 [cytosol] + 2.8 H+ [extracellularC] | several | 1.6.5.3 | - | -
t_Menaquinone 8 | Menaquinone 8 [boundary] <-> Menaquinone 8 [cytosol] | several | - | - | -
NADH dehydrogenase (menaquinone-8 & 3 protons) (periplasm) | NADH [cytosol] + 4 H+ [cytosol] + Menaquinone 8 [cytosol] -> NAD [cytosol] + Menaquinol 8 [cytosol] + 3 H+ [extracellularC] | several | 1.6.5.3 | - | -
NADH dehydrogenase (menaquinone-8 & 2 protons) | NADH [cytosol] + 3 H+ [cytosol] + Menaquinone 8 [cytosol] -> NAD [cytosol] + Menaquinol 8 [cytosol] + 2 H+ [extracellularC] | several | 1.6.5.3 | - | -
t_Ubiquinone-8 | Ubiquinone-8 [boundary] <-> Ubiquinone-8 [cytosol] | several | - | - | -
t_2-Oxobutyrate | 2-Oxobutyrate [boundary] <-> 2-Oxobutyrate [cytosol] | several | - | - | -
t_3MOP | 3MOP [boundary] <-> 3MOP [cytosol] | several | - | - | -
t_ABEE | ABEE [boundary] <-> ABEE [cytosol] | several | - | - | -
t_Neu5Ac | Neu5Ac [boundary] <-> Neu5Ac [cytosol] | several | - | - | -
t_Glycerol-3-phosphate | Glycerol-3-phosphate [boundary] <-> Glycerol-3-phosphate [cytosol] | several | - | - | -
t_H+ | H+ [boundary] <-> H+ [cytosol] | several | - | - | -
t_indol | indol [boundary] <-> indol [cytosol] | several | - | - | -
t_Nicotinamide ribonucleotide | Nicotinamide ribonucleotide [boundary] <-> Nicotinamide ribonucleotide [cytosol] | several | - | - | -
t_PAN | PAN [boundary] <-> PAN [cytosol] | several | - | - | -
t_Pyridoxal phosphate | Pyridoxal phosphate [boundary] <-> Pyridoxal phosphate [cytosol] | several | - | - | -
t_Zn2+ | Zn2+ [boundary] <-> Zn2+ [cytosol] | several | - | - | -
t_1,2-Diacyl-sn-glycerol dioctadecanoyl | 1,2-Diacyl-sn-glycerol dioctadecanoyl [boundary] <-> 1,2-Diacyl-sn-glycerol dioctadecanoyl [cytosol] | several | - | - | -
t_meso-2,6-Diaminopimelate | meso-2,6-Diaminopimelate [boundary] <-> meso-2,6-Diaminopimelate [cytosol] | several | - | - | -
t_L-Serine | L-Serine [boundary] <-> L-Serine [cytosol] | several | - | - | -
t_D-Fructose | D-Fructose [boundary] <-> D-Fructose [cytosol] | several | - | - | -
t_D-Mannose | D-Mannose [boundary] <-> D-Mannose [cytosol] | several | - | - | -
t_Oxalate | Oxalate [boundary] <-> Oxalate [cytosol] | several | - | - | -
t_beta D-Galactose | beta D-Galactose [boundary] <-> beta D-Galactose [cytosol] | several | - | - | -
t_L-Fucose | L-Fucose [boundary] <-> L-Fucose [cytosol] | several | - | - | -
t_Arabinan | Arabinan [boundary] <-> Arabinan [cytosol] | several | - | - | -
t_Starch | Starch [boundary] <-> Starch [cytosol] | several | - | - | -
t_octanoate | octanoate [boundary] <-> octanoate [cytosol] | several | - | - | -
t_Melibiose | Melibiose [boundary] <-> Melibiose [cytosol] | several | - | - | -
t_Linolenate | Linolenate [boundary] <-> Linolenate [cytosol] | several | - | - | -
t_Amylose | Amylose [boundary] <-> Amylose [cytosol] | several | - | - | -
t_Linoleate | Linoleate [boundary] <-> Linoleate [cytosol] | several | - | - | -
t_Raffinose_Melitose | Melitose [boundary] <-> Melitose [cytosol] | several | - | - | -
t_Isovaleric_acid | Isovaleric acid [boundary] <-> Isovaleric acid [cytosol] | several | - | - | -
t_H2O2 | H2O2 [boundary] <-> H2O2 [cytosol] | several | - | - | -
NADH dehydrogenase (ubiquinone-8 & 3 protons) (periplasm) | NADH [cytosol] + 4 H+ [cytosol] + Ubiquinone-8 [cytosol] -> NAD [cytosol] + Ubiquinol-8 [cytosol] + 3 H+ [extracellularC] | several | 1.6.5.3 | - | -
NADH:ubiquinone oxidoreductase | QH2 [cytosol] -> Q [cytosol] + 2 H+ [extracellularC] | several | 1.6.5.3, 1.6.99.3 | - | -
NADH dehydrogenase (ubiquinone-8 & 4 protons) | NADH [cytosol] + 5 H+ [cytosol] + Ubiquinone-8 [cytosol] -> NAD [cytosol] + Ubiquinol-8 [cytosol] + 4 H+ [extracellularC] | several | 1.6.5.3 | - | -
NADH dehydrogenase (methylmenaquinone-7 & 4 protons) | NADH [cytosol] + 5 H+ [cytosol] + methylmenaquinone 7 [cytosol] -> NAD [cytosol] + methymenaquinol 7 [cytosol] + 4 H+ [extracellularC] | several | 1.6.5.3 | - | -
NADH dehydrogenase (ubiquinone-8 & 3.5 protons) | NADH [cytosol] + 4.5 H+ [cytosol] + Ubiquinone-8 [cytosol] -> NAD [cytosol] + Ubiquinol-8 [cytosol] + 3.5 H+ [extracellularC] | several | 1.6.5.3 | - | -
t_Sulfite | Sulfite [boundary] <-> Sulfite [cytosol] | several | - | - | -

Subsystem: Transport